# Cardiolipin Biosynthesis CL(10:0/14:0/20:1(11Z)/20:1(13Z)) (SMP0003404, PW004202)

Organism: Saccharomyces cerevisiae
Category: Metabolite Pathway / Metabolic

## Reactions
1. Hydrogen Ion + Glycerone phosphate + NADPH => NADP + Glycerol 3-phosphate
2. (2E)-Hexadecenoyl-CoA + Glycerol 3-phosphate => Coenzyme A + 1-palmitoylglycerol 3-phosphate; catalysed by Glycerol-3-phosphate O-acyltransferase (GPT2, SCT1)
3. Palmityl-CoA + 1-palmitoylglycerol 3-phosphate => Coenzyme A + PA(10:0/14:0); catalysed by oleoyl-CoA: lysophosphatidate acyltransferase (LOA1, ALE1, TGL4, SLC1, TGL5)
4. Transport: PA(10:0/14:0) [Mitochondrial Outer Membrane] => PA(10:0/14:0) [Inner Membrane]; transporter: Ups1/Mdm35p heterodimer (UPS1, MDM35)
5. Transport: PA(10:0/14:0) [Endoplasmic Reticulum] => PA(10:0/14:0) [Mitochondrial Outer Membrane]; transporter: ERMES COMPLEX (MMM1, MDM12, MDM10, MDM34)
6. PA(10:0/14:0) + Cytidine triphosphate + Hydrogen Ion => CDP-DG(10:0/14:0) + Pyrophosphate; catalysed by Phosphatidate cytidylyltransferase (CDS1, TAM41); EC 2.7.7.41
7. CDP-DG(10:0/14:0) + Glycerol 3-phosphate => Cytidine monophosphate + PGP(16:0/16:0) + Hydrogen Ion; catalysed by CDP-diacylglycerol--glycerol-3-phosphate 3-phosphatidyltransferase (PGS1); EC 2.7.8.5
8. Water + PGP(16:0/16:0) => PG(16:0/16:0) + Phosphate; catalysed by Phosphatidylglycerophosphatase GEP4, mitochondrial (GEP4); EC 3.1.3.27
9. PG(16:0/16:0) + CDP-DG(20:1(11Z)/20:1(13Z)) => Cytidine monophosphate + CL(10:0/14:0/20:1(11Z)/20:1(13Z)) + Hydrogen Ion; catalysed by Cardiolipin synthase (CMP-forming) (CRD1); EC 2.7.8.41
10. CL(10:0/14:0/20:1(11Z)/20:1(13Z)) => CL(10:0/14:0/20:1(11Z)/20:1(13Z)) (the change is not specified)
11. CL(10:0/14:0/20:1(11Z)/20:1(13Z)) => 1-MLCL(0:0/16:0/16:0/16:0); catalysed by lipase Cldp1 (CENPK1137D_3078)
12. 1-MLCL(0:0/16:0/16:0/16:0) => 2-MLCL(10:0/14:0/20:1(11Z)/0:0)
13. 2-MLCL(10:0/14:0/20:1(11Z)/0:0) => 2-MLCL(10:0/14:0/20:1(11Z)/0:0) (the change is not specified)
14. 2-MLCL(10:0/14:0/20:1(11Z)/0:0) => CL(10:0/14:0/20:1(11Z)/20:1(13Z)); catalysed by transacylase Taz1p (CENPK1137D_1833)

## Proteins
Glycerol-3-phosphate O-acyltransferase 2 (GPT2, P36148); Glycerol-3-phosphate O-acyltransferase 1 (SCT1, P32784); acyl-CoA:lyso-phospholipid acyltransferase (ALE1, Q08548); Probable 1-acyl-sn-glycerol-3-phosphate acyltransferase (SLC1, P33333); Lipase 4 (TGL4, P36165); Lysophosphatidic acid:oleoyl-CoA acyltransferase 1 (LOA1, Q06508); Lipase 5 (TGL5, Q12043); CDP-diacylglycerol--glycerol-3-phosphate 3-phosphatidyltransferase (PGS1, P25578); Phosphatidate cytidylyltransferase, mitochondrial (TAM41, P53230); Phosphatidylglycerophosphatase GEP4, mitochondrial (GEP4, P38812); Protein UPS1, mitochondrial (UPS1, Q05776); Mitochondrial distribution and morphology protein 34 (MDM34, P53083); Phosphatidate cytidylyltransferase (CDS1, P38221); Mitochondrial distribution and morphology protein 35 (MDM35, O60200); Maintenance of mitochondrial morphology protein 1 (MMM1, P41800); Mitochondrial distribution and morphology protein 10 (MDM10, P18409); Mitochondrial distribution and morphology protein 12 (MDM12, Q92328); Cardiolipin synthase (CMP-forming) (CRD1, Q07560); lipase Cldp1 (CENPK1137D_3078, N1P9W4); transacylase Taz1p (CENPK1137D_1833, N1NWI7)

## Metabolites
(2E)-Hexadecenoyl-CoA; 1-MLCL(0:0/16:0/16:0/16:0); 1-palmitoylglycerol 3-phosphate; 2-MLCL(10:0/14:0/20:1(11Z)/0:0); CDP-DG(10:0/14:0); CDP-DG(20:1(11Z)/20:1(13Z)); CL(10:0/14:0/20:1(11Z)/20:1(13Z)); Coenzyme A; Cytidine monophosphate; Cytidine triphosphate; Glycerol 3-phosphate; Glycerone phosphate; Hydrogen Ion; NADP; NADPH; PA(10:0/14:0); PG(16:0/16:0); PGP(16:0/16:0); Palmityl-CoA; Phosphate; Pyrophosphate; Water

## Description
The biosynthesis of cardiolipin (CL) begins in the endoplasmic reticulum. Glycerone phosphate interacts with an NADPH resulting in the release of NADP and glycerol 3-phosphate. Glycerol 3-phosphate reacts with glycerol-3-phosphate O-acyltransferase resulting in the release of 1-acyl-sn-glycerol 3-phosphate (lysophosphatidic acid or LysoPA). The resulting compound reacts with an acyl-CoA via lysophosphatidate acyltransferase, resulting in the release of a phosphatidic acid (PA or 1,2-diacyl-sn-glycerol 3-phosphate). Phosphatidic acid is transported to the mitochondrial outer membrane. Once in, it gets transported into the mitochondrial inner membrane. The phosphatidic acid reacts with cytidine triphosphate through a phosphatidate cytidyltransferase resulting in the release of a CDP-diacylglycerol (CDP-DG). The resulting compound reacts with a glycerol 3-phosphate through a CDP-diacylglycerol-glycerol-3-phosphate 3-phosphatidyltransferase resulting in the release of cytidine monophosphate and phosphatidylglycerophosphate (PGP). PGP reacts with phosphatidylglycerophosphatase GEP4 resulting in the release of phosphatidylglycerol (PG). PG reacts with a CDP-DG through a cardiolipin synthase resulting in the release of CL and cytidine monophosphate. Cardiolipin remodelling begins with the removal of an acyl chain to form 1-monolysocardiolipin (1-MLCL) via the lipase Cld1p. This is followed by the enzyme Taz1p transferring an acyl chain from a phospholipid (e.g. phosphatidylcholine) to reform cardiolipin.

## References
PMID 8196651, PMID 7961476, PMID 15210723, PMID 7476212, PMID 8789261, PMID 9169874, PMID 11544256, PMID 8196765, PMID 24374639, PMID 7608137, PMID 1332308, PMID 8972579, PMID 8203164